iCHO3K_cho_generic (LewisLabUCSD/iCHO3K): TYROSINE METABOLISM
Organism: an organism or community that the file does not name
137 reactions and 72 genes.

reaction | equation | compartment | EC | gene rule | PMID
fumarylpyruvate hydrolase | h2o + 3-fumarylpyruvate -> fumarate + H+ + pyruvate | cytosol | 3.7.1.20, 3.7.1.5 | 100766004 | -
RE1919 | pyruvate + dopaminium(1+) <-> h2o + salsolinol 1-carboxylate | cytosol | - | - | -
RE1920 | s-adenosyl-l-methionine + salsolinol 1-carboxylate -> H+ + s-adenosyl-l-homocysteine + salsoline-1-carboxylate | cytosol | - | - | -
RE1921 | salsolinol 1-carboxylate <-> 2 H+ + co2 + 1,2-dehydrosalsolinol | cytosol | - | - | -
Gamma-Glutamyltransferase | h2o + 5-s-glutathionyl-l-dopa <-> l-glutamate(1-) + 5-s-cysteinylglycine dopa | extracellular space | - | 100764088 | -
Hydrogen peroxide synthesis (NADPH dependent) | H+ + o2 + NADPH -> hydrogen peroxide + NADP+ | cytosol | 1.6.3.1 | 100764526 or 100774391 | -
Dt-Diaphorase: NADP Quinone Oxireductase | H+ + NADPH + 2,3-dihydro-1h-indole-5,6-dione -> NADP+ + leukoaminochrome | cytosol | - | 100760905 | -
Dt-Diaphorase: NAD Quinone Oxireductase | H+ + NADH + 2,3-dihydro-1h-indole-5,6-dione -> NAD+ + leukoaminochrome | cytosol | - | 100760905 | -
Steryl-Sulfatase | h2o + 3,3-diiodo-l-thyronine 4-o-sulfate <-> H+ + 3,3-diiodo-l-thyronine + sulfate | Golgi apparatus | - | 113838854 | -
Steryl-Sulfatase | h2o + 3,5-diiodo-l-thyronine 4-o-sulfate <-> H+ + sulfate + 3,5-diiodo-l-thyronine | Golgi apparatus | - | 113838854 | -
Steryl-Sulfatase | h2o + 3-monoiodo-l-thyronine 4-o-sulfate <-> H+ + sulfate + 3-monoiodo-l-thyronine | Golgi apparatus | - | 113838854 | -
Steryl-Sulfatase | h2o + 3,3-diiodo-l-thyronine 4-o-sulfate <-> H+ + 3,3'-diiodo-l-thyronine + sulfate | endoplasmic reticulum | - | 113838854 | -
RE0923 | udp-d-glucuronate + 3,3'-diiodo-l-thyronine -> H+ + udp c9h11n2o12p2 + 3,3'-diiodo-l-thyronine-beta-d-glucuronoside | endoplasmic reticulum | - | 100750340 or 100755423 or 100751325 or 100763430 or 113832765 or 100751798 or 100763538 | -
Steryl-Sulfatase | h2o + 3,5-diiodo-l-thyronine 4-o-sulfate <-> H+ + 3',5'-diiodo-l-thyronine + sulfate | endoplasmic reticulum | - | 113838854 | -
RE0919 | udp-d-glucuronate + 3',5'-diiodo-l-thyronine -> H+ + udp c9h11n2o12p2 + 3',5'-diiodo-l-thyronine-beta-d-glucuronoside | endoplasmic reticulum | - | 100750340 or 100755423 or 100751325 or 100763430 or 113832765 or 100751798 or 100763538 | -
Steryl-Sulfatase | h2o + 3-monoiodo-l-thyronine 4-o-sulfate <-> H+ + 3-monoiodo-l-thyronine + sulfate | endoplasmic reticulum | - | 113838854 | -
RE0918 | h2o + 3'-monoiodo-l-thyronine 4'-o-sulfate <-> H+ + sulfate + 3'-monoiodo-l-thyronine | cytosol | - | - | -
RE0908 | h2o + 3,3'-diiodo-l-thyronine 4'-o-sulfate <-> H+ + sulfate + 3,3-diiodo-l-thyronine | cytosol | - | - | -
RE0912 | 3'-phosphoadenosine 5'-phosphosulfate; (2r,3s,4r,5r)-5-(6-amino-9h-purin-9-yl)-4-hydroxy-2-({[(sulfonatooxy)phosphinato]oxy}methyl)oxolan-3-yl phosphate + 3,3-diiodo-l-thyronine -> H+ + adenosine 3',5'-bismonophosphate + 3,3'-diiodo-l-thyronine 4'-o-sulfate | cytosol | - | 100773186 or 100753375 | -
Glucuronosyltransferase | udp-d-glucuronate + 3,3-diiodo-l-thyronine -> H+ + udp c9h11n2o12p2 + 3,3-diiodo-l-thyronine-beta-d-glucuronoside | cytosol | - | 100750340 or 100755423 or 100751325 or 100763430 or 113832765 or 100751798 | -
Steryl-Sulfatase | h2o + 3,5-diiodo-l-thyronine 4-o-sulfate <-> H+ + sulfate + 3,5-diiodo-l-thyronine | cytosol | - | - | -
Glucuronosyltransferase | udp-d-glucuronate + 3,5-diiodo-l-thyronine -> H+ + udp c9h11n2o12p2 + 3,5-diiodo-l-thyronine-beta-d-glucuronoside | cytosol | - | 100750340 or 100755423 or 100751325 or 100763430 or 113832765 or 100751798 | -
RE0920 | udp-d-glucuronate + l-thyroxine -> H+ + udp c9h11n2o12p2 + 3,5,3',5'-tetraiodo-l-thyronine-beta-d-glucuronoside | endoplasmic reticulum | - | 100750340 or 100755423 or 100751325 or 100763430 or 113832765 or 100751798 or 100763538 | -
Glucuronosyltransferase | udp-d-glucuronate + 3,3',5'-Triiodo-D-Thyronine -> H+ + udp c9h11n2o12p2 + 3,3,5-triiodo-l-thyronine-beta-d-glucuronoside | cytosol | - | 100750340 or 100755423 or 100751325 or 100763430 or 113832765 or 100751798 | -
RE0921 | udp-d-glucuronate + 3,3',5'-Triiodo-D-Thyronine -> H+ + udp c9h11n2o12p2 + 3,3',5'-triiodo-l-thyronine-beta-d-glucuronoside | endoplasmic reticulum | - | 100750340 or 100755423 or 100751325 or 100763430 or 113832765 or 100751798 or 100763538 | -
RE0922 | udp-d-glucuronate + triiodothyronine -> H+ + udp c9h11n2o12p2 + 3,5,3'-triiodo-l-thyronine-beta-d-glucuronoside | endoplasmic reticulum | - | 100750340 or 100755423 or 100751325 or 100763430 or 113832765 or 100751798 or 100763538 | -
Glucuronosyltransferase | udp-d-glucuronate + 3,5,3,5-tetraiodothyroacetate -> H+ + udp c9h11n2o12p2 + 3,5,3,5-tetraiodothyroacetate-beta-d-glucuronoside | cytosol | - | 100750340 or 100755423 or 100751325 or 100763430 or 113832765 or 100751798 or 100763538 | -
RE0924 | udp-d-glucuronate + 3,5,3',5'-tetraiodothyroacetate -> H+ + udp c9h11n2o12p2 + 3,5,3',5'-tetraiodothyroacetate-beta-d-glucuronoside | endoplasmic reticulum | - | 100750340 or 100755423 or 100751325 or 100763430 or 113832765 or 100751798 or 100763538 | -
Glucuronosyltransferase | udp-d-glucuronate + 3,3,5-triiodothyroacetate -> H+ + udp c9h11n2o12p2 + 3,3,5-triiodothyroacetate-beta-d-glucuronoside | cytosol | - | 100750340 or 100755423 or 100751325 or 100763430 or 113832765 or 100751798 | -
RE0925 | udp-d-glucuronate + 3,3',5'-triiodothyroacetate -> H+ + udp c9h11n2o12p2 + 3,3',5'-triiodothyroacetate-beta-d-glucuronoside | endoplasmic reticulum | - | 100750340 or 100755423 or 100751325 or 100763430 or 113832765 or 100751798 or 100763538 | -
Glucuronosyltransferase | udp-d-glucuronate + 3,5,3-triiodothyroacetate -> H+ + udp c9h11n2o12p2 + 3,5,3-triiodothyroacetate-beta-d-glucuronoside | cytosol | - | 100750340 or 100755423 or 100751325 or 100763430 or 113832765 or 100751798 | -
RE0927 | udp-d-glucuronate + 3,5,3'-triiodothyroacetate -> H+ + udp c9h11n2o12p2 + 3,5,3'-triiodothyroacetate-beta-d-glucuronoside | endoplasmic reticulum | - | 100750340 or 100755423 or 100751325 or 100763430 or 113832765 or 100751798 or 100763538 | -
Glucuronosyltransferase | udp-d-glucuronate + 3,5-diiodothyroacetate -> H+ + udp c9h11n2o12p2 + 3,5-diiodothyroacetate-beta-d-glucuronoside | cytosol | - | 100750340 or 100755423 or 100751325 or 100763430 or 113832765 or 100751798 | -
RE0928 | udp-d-glucuronate + 3',5'-diiodothyroacetate -> H+ + udp c9h11n2o12p2 + 3',5'-diiodothyroacetate-beta-d-glucuronoside | endoplasmic reticulum | - | 100750340 or 100755423 or 100751325 or 100763430 or 113832765 or 100751798 or 100763538 | -
RE1651 | H+ + NADPH + 2 5,6-Dihydroxyindole <-> NADP+ + 2 aminochrome o-semiquinone | cytosol | - | - | -
RE1916 | l-dopaquinone + reduced glutathione <-> 5-s-glutathionyl-l-dopa | peroxisome | - | 100750691 | -
RE2521 | NADPH + 2 noradrenochrome <-> H+ + NADP+ + 2 noradrenochrome o-semiquinone | cytosol | - | - | -
RE2522 | reduced glutathione + adrenochrome <-> 5-s-glutathionyl-adrenochrome hydroquinone | peroxisome | - | 100750691 | -
RE2523 | reduced glutathione + noradrenochrome <-> 5-s-glutathionyl-noradrenochrome hydroquinone | peroxisome | - | 100750691 | -
RE2524 | reduced glutathione + l-dopachromate <-> 5-s-glutathionyl-dopachrome hydroquinone | peroxisome | - | 100750691 | -
RE2525 | reduced glutathione + 5,6-Dihydroxyindole <-> 5-s-glutathionyl-aminochrome reduced | peroxisome | - | 100750691 | -
RE3095 | dopaminium(1+) + hydrogen peroxide <-> 2 h2o + dopamine o-quinone | lysosome | - | 100757792 or 100754867 | -
RE3095 | hydrogen peroxide + dopaminium(1+) <-> 2 h2o + dopamine o-quinone | peroxisome | - | - | -
RE2296 | reduced glutathione + dopamine o-quinone <-> 5-s-glutathionyl-dopamine | peroxisome | - | 100750691 | -
Hordeine Oxidase | o2 + hordenine -> h2o + n,n-dimethyldopaminequinone | cytosol | - | 100752294 | -
RE3263 | n,n-dimethyldopaminequinone <-> 2 H+ + n,n-dimethylindoliumolate | cytosol | - | - | -
Hordeine Oxidase | hordenine + O2 -> h2o + n,n-dimethyldopaminequinone | Golgi apparatus | - | 100752294 | -
Hordeine Oxidase | hordenine + O2 -> h2o + n,n-dimethyldopaminequinone | lysosome | - | 100752294 | -
RN0014 | norepinephrine -> 5 H+ + noradrenochrome | endoplasmic reticulum | - | - | -
tyrosine 3-monooxygenase | o2 + l-tyrosine + tetrahydrobiopterin -> 3,4-dihydroxy-l-phenylalanine; L-Dopa + tetrahydrobiopterin-4a-carbinolamine | cytosol | - | 100760127 | -
3-Hydroxy-L-tyrosine carboxy-lyase | H+ + 3,4-dihydroxy-l-phenylalanine; L-Dopa -> co2 + dopaminium(1+) | cytosol | 4.1.1.28 | 100761742 | -
4-(2-Aminoethyl)-1,2-benzenediol:oxygen oxidoreductase(deaminating)(flavin-containing) | h2o + o2 + dopaminium(1+) -> ammonium + hydrogen peroxide + 3,4-dihydroxyphenylacetaldehyde | cytosol | 1.4.3.21, 1.4.3.4, 1.4.9.2 | 100762926 or 100771382 or 100762635 or 100759648 or 100760815 | -
3,4-Dihydroxyphenylacetaldehyde:NAD+ oxidoreductase | h2o + NAD+ + 3,4-dihydroxyphenylacetaldehyde -> 2 H+ + NADH + 3-4-dihydroxyphenylacetate | cytosol | - | 100768227 or 100763332 or 100756470 or 100757371 or 100755596 | -
3,4-Dihydroxyphenylacetate:amet O-methyltransferase | s-adenosyl-l-methionine + 3-4-dihydroxyphenylacetate -> H+ + s-adenosyl-l-homocysteine + homovanillate | cytosol | 2.1.1.6 | 100770626 | -
3-Methoxy-4-hydroxyphenylacetaldehyde:NAD+ oxidoreductase | h2o + NAD+ + 3-methoxy-4-hydroxyphenylacetaldehyde <-> 2 H+ + NADH + homovanillate | cytosol | 1.2.1.5 | 100768227 or 100763332 or 100756470 or 100757371 or 100755596 | -
3,4-Dihydroxyphenylacetaldehyde:NADP+ oxidoreductase | h2o + NADP+ + 3,4-dihydroxyphenylacetaldehyde <-> 2 H+ + NADPH + 3-4-dihydroxyphenylacetate | cytosol | 1.2.1.5 | 100763332 or 100756470 or 100757371 or 100755596 | -
RE1927 | 3,4-dihydroxyphenylacetaldehyde + dopaminium(1+) <-> h2o + (r,s)-norlaudanosoline | cytosol | - | - | -
3, 4-Dihydroxyphenylethanol:NADP+ Reductase | H+ + NADPH + 3,4-dihydroxyphenylacetaldehyde -> NADP+ + 3,4-dihydroxyphenylethanol | cytosol | - | 100689106 | -
dopamine beta-monooxygenase | H+ + o2 + dopaminium(1+) + l-ascorbate -> h2o + norepinephrine + dehydroascorbate | cytosol | 1.14.17.1 | 100758693 or 100761411 | -
4-[(1R)-2-Amino-1-hydroxyethyl]-1,2-benzenediol:oxygen oxidoreductase(deaminating)(flavin-containing) | h2o + o2 + norepinephrine -> ammonium + hydrogen peroxide + 3,4-dihydroxymandelaldehyde | cytosol | 1.4.3.4 | 100760815 or 100759648 | -
3,4-Dihydroxyphenylethyleneglycol:NAD+ oxidoreductase | H+ + NADH + 3,4-dihydroxymandelaldehyde <-> NAD+ + 3,4-dihydroxyphenylethyleneglycol | cytosol | 1.1.1.1 | 100760081 or 100767633 or 100767929 or 100759594 or 100767061 or 100759210 | -
3,4-Dihydroxymandelaldehyde:NAD+ oxidoreductase | h2o + NAD+ + 3,4-dihydroxymandelaldehyde -> 2 H+ + NADH + 3,4-dihydroxymandelate | cytosol | 1.2.1.5 | 100763332 or 100755596 or 100756470 or 100757371 or 100768227 | -
3,4-Dihydroxymandelaldehyde:NADP+ oxidoreductase | h2o + NADP+ + 3,4-dihydroxymandelaldehyde <-> 2 H+ + NADPH + 3,4-dihydroxymandelate | cytosol | 1.2.1.5 | 100763332 or 100755596 or 100756470 or 100757371 | -
noradrenaline N-methyltransferase | s-adenosyl-l-methionine + norepinephrine -> H+ + s-adenosyl-l-homocysteine + adrenaline | cytosol | 2.1.1.28 | 100768410 | -
4-[(1R)-1-Hydroxy-2-(methylamino)ethyl]-1,2-benzenediol:oxygen oxidoreductase(deaminating)(flavin-containing) | h2o + o2 + adrenaline -> hydrogen peroxide + methylamine + 3,4-dihydroxymandelaldehyde | cytosol | 1.4.3.4 | 100760815 or 100759648 | -
Methylamine oxidase | h2o + o2 + methylamine -> ammonium + hydrogen peroxide + formaldehyde | cytosol | 1.4.3.21, 1.4.3.6 | 100762926 or 100763954 or 100762635 or 100771382 | -
formaldehyde dehydrogenase | NAD+ + reduced glutathione + formaldehyde <-> H+ + NADH + s-formylglutathione | cytosol | 1.1.1.284, 1.2.1.1 | 100767929 | -
S-Formylglutathione hydralase | h2o + s-formylglutathione -> H+ + reduced glutathione + formate | cytosol | - | 100774799 | -
2, 3-Dihydro-1H-Indole-5, 6-Dione Glutathione Conjugation | reduced glutathione + 2,3-dihydro-1h-indole-5,6-dione <-> 4-s-glutathionyl-5,6-dihydroxyindoline | cytosol | - | 100750644 or 100750357 or 100757858 or 100750644 or 100750937 or 100767818 | -
RE1916 | reduced glutathione + l-dopaquinone <-> 5-s-glutathionyl-l-dopa | cytosol | - | 100750644 | -
RE2296 | reduced glutathione + dopamine o-quinone <-> 5-s-glutathionyl-dopamine | cytosol | - | 100750644 | -
RE2522 | reduced glutathione + adrenochrome <-> 5-s-glutathionyl-adrenochrome hydroquinone | cytosol | - | 100750644 | -
RE2523 | reduced glutathione + noradrenochrome <-> 5-s-glutathionyl-noradrenochrome hydroquinone | cytosol | - | 100750644 | -
RE2524 | reduced glutathione + l-dopachrome <-> 5-s-glutathionyl-dopachrome hydroquinone | cytosol | - | 100750644 | -
RE2525 | reduced glutathione + 5,6-Dihydroxyindole <-> 5-s-glutathionyl-aminochrome reduced | cytosol | - | 100750644 | -
RE2130 | formaldehyde + dopaminium(1+) <-> h2o + 6,7-dihydroxy-1,2,3,4-tetrahydroisoquinoline | cytosol | - | - | -
RE2131 | formaldehyde + adrenaline <-> H+ + h2o + n-methyl-4,6,7-trihydroxy-1,2,3,4-tetrahydroisoquinoline | cytosol | - | - | -
RE2132 | formaldehyde + norepinephrine <-> h2o + 4,6,7-trihydroxy-1,2,3,4-tetrahydroisoquinoline | cytosol | - | - | -
RN0013 | adrenaline -> 5 H+ + adrenochrome | cytosol | - | - | -
RE2520 | NADPH + 2 adrenochrome <-> H+ + NADP+ + 2 adrenochrome o-semiquinone | cytosol | - | - | -
S-Adenosyl-L-methionine:catechol O-methyltransferase | s-adenosyl-l-methionine + adrenaline -> H+ + s-adenosyl-l-homocysteine + metanephrine | cytosol | 2.1.1.6 | 100762102 | -
Norepinephrine Sulfotransferase | 3'-phosphoadenosine 5'-phosphosulfate; (2r,3s,4r,5r)-5-(6-amino-9h-purin-9-yl)-4-hydroxy-2-({[(sulfonatooxy)phosphinato]oxy}methyl)oxolan-3-yl phosphate + norepinephrine -> H+ + adenosine 3',5'-bismonophosphate + sulfate derivative of norepinephrine | cytosol | - | 100769643 or 100764411 or 100773186 or 100753375 | -
S-Adenosyl-L-methionine:catechol O-methyltransferase | s-adenosyl-l-methionine + norepinephrine -> H+ + s-adenosyl-l-homocysteine + l-normetanephrine | cytosol | 2.1.1.6 | 100770626 or 100762102 | -
monoamine oxidase (L-Normetanephrine) | h2o + o2 + l-normetanephrine -> ammonium + hydrogen peroxide + 3-methoxy-4-hydroxyphenylglycolaldehyde | cytosol | 1.4.3.4 | 100760815 or 100759648 | -
3-Methoxy-4-hydroxyphenylglycolaldehyde:NAD+ oxidoreductase | h2o + NAD+ + 3-methoxy-4-hydroxyphenylglycolaldehyde -> 2 H+ + NADH + 3-methoxy-4-hydroxymandelate | cytosol | 1.2.1.5 | 100768227 or 100763332 or 100756470 or 100757371 or 100755596 | -
3-Methoxy-4-hydroxyphenylglycolaldehyde:NADP+ oxidoreductase | h2o + NADP+ + 3-methoxy-4-hydroxyphenylglycolaldehyde <-> 2 H+ + NADPH + 3-methoxy-4-hydroxymandelate | cytosol | 1.2.1.5 | 100763332 or 100755596 or 100756470 or 100757371 | -
Dopamine:amet O-methyltransferase | s-adenosyl-l-methionine + dopaminium(1+) -> H+ + s-adenosyl-l-homocysteine + 3-methoxytyramine | cytosol | 2.1.1.6 | 100770626 | -
3-Methoxytyramine:oxygen oxidoreductase (deaminating) | h2o + o2 + 3-methoxytyramine -> ammonium + hydrogen peroxide + 3-methoxy-4-hydroxyphenylacetaldehyde | cytosol | 1.4.3.4 | 100760815 or 100759648 | -
RE1925 | acetaldehyde + 3-methoxytyramine <-> h2o + n-methylsalsolinol | cytosol | - | - | -
Dopamine Sulfotransferase | 3'-phosphoadenosine 5'-phosphosulfate; (2r,3s,4r,5r)-5-(6-amino-9h-purin-9-yl)-4-hydroxy-2-({[(sulfonatooxy)phosphinato]oxy}methyl)oxolan-3-yl phosphate + dopaminium(1+) -> H+ + adenosine 3',5'-bismonophosphate + dopamine 3-o-sulfate | cytosol | 2.8.2.1 | 100769643 or 100753375 | -
Dopamine 4-O-Sulfotransferase | 3'-phosphoadenosine 5'-phosphosulfate; (2r,3s,4r,5r)-5-(6-amino-9h-purin-9-yl)-4-hydroxy-2-({[(sulfonatooxy)phosphinato]oxy}methyl)oxolan-3-yl phosphate + dopaminium(1+) -> H+ + adenosine 3',5'-bismonophosphate + dopamine 4-o-sulphate | cytosol | - | 100764411 | -
RE1918 | acetaldehyde + dopaminium(1+) <-> h2o + (-)-salsolinol | cytosol | - | - | -
RE1922 | s-adenosyl-l-methionine + (-)-salsolinol -> H+ + s-adenosyl-l-homocysteine + (-)-salsoline | cytosol | - | - | -
RE1923 | s-adenosyl-l-methionine + (-)-salsolinol -> H+ + s-adenosyl-l-homocysteine + n-methylsalsolinol | cytosol | - | - | -
RE2384 | s-adenosyl-l-methionine + (-)-salsolinol -> H+ + s-adenosyl-l-homocysteine + (r)-1,2-dimethyl-5,6-dihydroxy-tetrahydroisoquinoline | cytosol | - | - | -
RE3095 | hydrogen peroxide + dopaminium(1+) <-> 2 h2o + dopamine o-quinone | cytosol | - | 100774668 or 100754867 | -
Tyrosinase: Dopamine Oxidation | o2 + 2 dopaminium(1+) -> 2 h2o + 2 dopamine o-quinone | cytosol | - | 100752294 | -
Dopamine 4-O-Glucuronidation | udp-d-glucuronate + dopaminium(1+) -> H+ + udp c9h11n2o12p2 + dopamine-4-o-glucuronide | cytosol | - | (100765856 and 100770803) or 100767985 or 100770830 or 100754969 | -
Dopamine 3-O-Glucuronidation | udp-d-glucuronate + dopaminium(1+) -> H+ + udp c9h11n2o12p2 + dopamine-3-o-glucuronide | cytosol | - | (100770803 and 100765856) or (100767985 and 100765856) or 100754969 or 100770830 | -
RE2122 | s-adenosyl-l-methionine + 3,4-dihydroxy-l-phenylalanine; L-Dopa -> H+ + s-adenosyl-l-homocysteine + 3-o-methyldopa | cytosol | - | - | -
Formation of Vanilpyruvic Acid from Vanilalanine | 2-oxoglutarate + 3-o-methyldopa <-> l-glutamate(1-) + vanilpyruvic acid | cytosol | - | 100760506 or 100768176 | -
tyrosine transaminase | 2-oxoglutarate + l-tyrosine <-> l-glutamate(1-) + 3-(4-hydroxyphenyl)pyruvate | cytosol | 2.6.1.1, 2.6.1.5, 2.6.1.57 | 100762297 or 100754678 | -
4-Hydroxyphenylpyruvate:oxygen oxidoreductase | o2 + 3-(4-hydroxyphenyl)pyruvate -> co2 + homogentisate c8h7o4 | cytosol | 1.13.11.27 | 100768220 | -
Homogentisate:oxygen 1,2-oxidoreductase (decyclizing) | o2 + homogentisate c8h7o4 -> H+ + 4 maleylacetoacetate c8h6o6 | cytosol | 1.13.11.5 | 100762426 | -
Maleylacetoacetate Isomerase | 4 maleylacetoacetate c8h6o6 -> 4 fumarylacetoacetate c8h6o6 | cytosol | 5.2.1.2 | 100764455 | -
fumarylacetoacetase | h2o + 4 fumarylacetoacetate c8h6o6 -> fumarate + H+ + acetoacetate | cytosol | 3.7.1.2 | 100757944 | -
3-(4-Hydroxyphenyl)pyruvate keto-enol-isomerase | 3-(4-hydroxyphenyl)pyruvate <-> 2-hydroxy-3-(4-hydroxyphenyl)propenoate | cytosol | 5.3.2.1, 5.3.2.6 | 100766328 | -
Tyrosine:dopa oxidase (dopaquinone producing 2) | o2 + 2 3,4-dihydroxy-l-phenylalanine; L-Dopa -> 2 h2o + 2 l-dopaquinone | cytosol | 1.14.18.1 | 100752294 | -
Dopaquinone isomerase 1 | l-dopaquinone <-> H+ + leucodopachrome | cytosol | - | - | -
L-dopachrome isomerase 1 | o2 + 2 leucodopachrome -> 2 h2o + 2 l-dopachrome | cytosol | - | 100752294 | -
Dopachrome tautomerase | l-dopachrome <-> 5,6-dihydroxyindole-2-carboxylate | cytosol | 5.3.3.12 | 100764118 | -
RE3201 | o2 + 5,6-dihydroxyindole-2-carboxylate -> hydrogen peroxide + 5,6-indolequinone-2-carboxylate | cytosol | - | - | -
Tyrosinase | 5,6-dihydroxyindole-2-carboxylate -> Melanin c | cytosol | - | 100774614 | -
Tyrosinase 2 | o2 + 2 5,6-dihydroxyindole-2-carboxylate -> 2 h2o + 2 5,6-indolequinone-2-carboxylic acid | cytosol | - | 100774614 | -
RE1653 | NADPH + 2 l-dopachrome <-> H+ + NADP+ + 2 dopachrome o-semiquinone | cytosol | - | - | -
RE3198 | H+ + NADH + l-dopachrome <-> NAD+ + leucodopachrome | cytosol | - | - | -
L-Tyrosine carboxy-lyase | H+ + l-tyrosine -> co2 + tyramine | cytosol | 4.1.1.25, 4.1.1.28 | 100761742 | -
RE2124 | s-adenosyl-l-methionine + tyramine -> H+ + s-adenosyl-l-homocysteine + n-methyltyraminium | cytosol | 2.1.1.27 | - | -
Tyramine Sulfotransferase | 3'-phosphoadenosine 5'-phosphosulfate; (2r,3s,4r,5r)-5-(6-amino-9h-purin-9-yl)-4-hydroxy-2-({[(sulfonatooxy)phosphinato]oxy}methyl)oxolan-3-yl phosphate + tyramine -> H+ + adenosine 3',5'-bismonophosphate + tyramine o-sulfate | cytosol | - | 100769643 or 100753375 | -
Tyramine:oxygen oxidoreductase(deaminating)(flavin-containing) (cytosol) | h2o + o2 + tyramine -> ammonium + hydrogen peroxide + 4-hydroxyphenylacetaldehyde | cytosol | 1.4.3.21, 1.4.3.22, 1.4.3.4 | 100760815 or 100759648 | -
4-Hydroxyphenylacetaldehyde:NAD+ oxidoreductase | h2o + NAD+ + 4-hydroxyphenylacetaldehyde -> 2 H+ + NADH + 4-hydroxyphenylacetate | cytosol | - | 100768227 or 100763332 or 100756470 or 100757371 or 100755596 | -
4-Hydroxyphenylacetaldehyde:NADP+ oxidoreductase | h2o + NADP+ + 4-hydroxyphenylacetaldehyde <-> 2 H+ + NADPH + 4-hydroxyphenylacetate | cytosol | 1.2.1.5 | 100768227 or 100763332 or 100756470 or 100757371 or 100755596 | -
RE2049 | 4-hydroxyphenylacetate + nitrite <-> 2 H+ + 4-hydroxy-3-nitrophenylacetate | cytosol | - | - | -
5, 6-Dihydroxyindole:Oxygen Oxidoreductase | o2 + 2 5,6-Dihydroxyindole -> 2 h2o + 2 indole-5,6-quinone | cytosol | - | 100752294 | -
Tyrosine:dopa oxidase | o2 + 2 l-tyrosine -> 2 3,4-dihydroxy-l-phenylalanine; L-Dopa | cytosol | 1.14.18.1 | 100752294 | -
L-Tyrosine:Oxygen Oxidoreductase (Deaminating) | h2o + o2 + l-tyrosine -> ammonium + hydrogen peroxide + 3-(4-hydroxyphenyl)pyruvate | cytosol | 1.4.3.2 | 100773063 | -
tyrosine transaminase, mitochondrial | 2-oxoglutarate + l-tyrosine <-> l-glutamate(1-) + 3-(4-hydroxyphenyl)pyruvate | mitochondrion | - | 100754678 or 100762838 | -
Iodide:hydrogen-peroxide oxidoreductase 2 | 3-iodo-l-tyrosine + iodine c -> H+ + iodide + 3,5-diiodo-l-tyrosine | cytosol | 1.11.1.8 | 100774668 | -
Iodide:hydrogen-peroxide oxidoreductase 3 | hydrogen peroxide + 3-iodo-l-tyrosine + 3,5-diiodo-l-tyrosine -> 2 h2o + 2-aminoacrylate + triiodothyronine | cytosol | 1.11.1.8 | 100774668 | -
Glucuronosyltransferase | udp-d-glucuronate + triiodothyronine -> H+ + udp c9h11n2o12p2 + 3,5,3-triiodo-l-thyronine-beta-d-glucuronoside | cytosol | - | 100750340 or 100755423 or 100751325 or 100763430 or 113832765 or 100751798 | -
Triiodothyronine Sulfotransferase | 3'-phosphoadenosine 5'-phosphosulfate; (2r,3s,4r,5r)-5-(6-amino-9h-purin-9-yl)-4-hydroxy-2-({[(sulfonatooxy)phosphinato]oxy}methyl)oxolan-3-yl phosphate + triiodothyronine -> H+ + adenosine 3',5'-bismonophosphate + triiodothyronine sulfate | cytosol | 2.8.2.1 | 100769643 or 100764411 or 100753375 | -
Steryl-Sulfatase | h2o + triiodothyronine sulfate -> H+ + sulfate + triiodothyronine | cytosol | - | 113838854 | -
Iodide:hydrogen-peroxide oxidoreductase 4 | hydrogen peroxide + 2 3,5-diiodo-l-tyrosine -> 2 h2o + 2-aminoacrylate + l-thyroxine | cytosol | 1.11.1.8 | 100774668 | -
Glucuronosyltransferase | udp-d-glucuronate + l-thyroxine -> H+ + udp c9h11n2o12p2 + 3,5,3,5-tetraiodo-l-thyronine-beta-d-glucuronoside | cytosol | - | 100750340 or 100755423 or 100751325 or 100763430 or 113832765 or 100751798 | -
Thyroxine sulfotransferase | 3'-phosphoadenosine 5'-phosphosulfate; (2r,3s,4r,5r)-5-(6-amino-9h-purin-9-yl)-4-hydroxy-2-({[(sulfonatooxy)phosphinato]oxy}methyl)oxolan-3-yl phosphate + l-thyroxine -> H+ + adenosine 3',5'-bismonophosphate + thyroxine sulfate | cytosol | - | 100757336 | -
thyroid peroxidase | 2 H+ + hydrogen peroxide + 2 iodide -> 2 h2o + iodine c | cytosol | 1.11.1.8 | 100774668 | -
Iodide:hydrogen-peroxide oxidoreductase | l-tyrosine + iodine c -> H+ + iodide + 3-iodo-l-tyrosine | cytosol | 1.11.1.8 | 100774668 | -

Genes: 100760081, 100767633, 100767929, 100759594, 100767061, 100759210, 100770626, 100768227, 100763332, 100756470, 100757371, 100755596, 100768220, 100766328, 100761742, 100760815, 100759648, 100762926, 100771382, 100762635, 100750644, 100750357, 100757858, 100750937, 100767818, 100764118, 100758693, 100761411, 100752294, 100769643, 100753375, 100764411, 100757944, 100766004, 100764088, 100764526, 100774391, 100762426, 100774668, 100764455, 100763954, 100760905, 100768410, 100773186, 113838854, 100750340, 100755423, 100751325, 100763430, 113832765, 100751798, 100763538, 100750691, 100754867, 100757792, 100762102, 100774799, 100760127, 100774614, 100773063, 100762297, 100754678, 100762838, 100765856, 100770803, 100767985, 100770830, 100754969, 100760506, 100768176, 100689106, 100757336